Thiamine metabolism in Roseomonas gilardii
Subsystem of KBase model GCF_001941945.1, a genome-scale metabolic model of Roseomonas gilardii. It holds 5 reactions and 4 genes.
The model file names no subsystems; reactions are grouped by the subsystem or pathway that their identifiers have in BiGG, VMH, KEGG or MetaCyc, so a group may be only a fragment of its pathway.

1. ATP:4-amino-5-hydroxymethyl-2-methylpyrimidine 5-phosphotransferase (rxn02484_c0), EC 2.7.1.49
   ATP + Toxopyrimidine <-> ADP + H+ + 4-Amino-5-phosphomethyl-2-methylpyrimidine  (cytosol)
   Genes: RGI145_RS10785
   KEGG R03471

2. ATP:4-amino-2-methyl-5-phosphomethylpyrimidine phosphotransferase (rxn03108_c0), EC 2.7.4.7
   ATP + H+ + 4-Amino-5-phosphomethyl-2-methylpyrimidine <-> ADP + 4-Amino-2-methyl-5-diphosphomethylpyrimidine  (cytosol)
   Genes: RGI145_RS10785
   KEGG R04509

3. 2-methyl-4-amino-5-hydroxymethylpyrimidine-diphosphate:4-methyl-5-(2-phosphoethyl)-thiazole 2-methyl-4-aminopyridine-5-methenyltransferase (rxn02305_c0), EC 2.5.1.3
   4-Methyl-5--2-phosphoethyl-thiazole + 4-Amino-2-methyl-5-diphosphomethylpyrimidine <-> PPi + Thiamine phosphate  (cytosol)
   Genes: RGI145_RS10930
   KEGG R03223

4. ATP:thiamin-phosphate phosphotransferase (rxn00438_c0), EC 2.7.4.16
   ATP + H+ + Thiamine phosphate <-> ADP + TPP  (cytosol)
   Genes: RGI145_RS08850
   KEGG R00617

5. 1-Deoxy-D-xylulose-5-phosphate pyruvate-lyase (carboxylating) (rxn03909_c0), EC 2.2.1.7
   Pyruvate + H+ + Glyceraldehyde3-phosphate -> CO2 + 1-deoxy-D-xylulose5-phosphate  (cytosol)
   Genes: RGI145_RS07360
   KEGG R05636